Brevundimonas-naejangsanensis (paromita98/RECONSTRUCTION-OF-GENOME-SCALE-METABOLIC-MODEL): ethylmalonyl-CoA pathway
Organism: Brevundimonas naejangsanensis
16 reactions and 11 genes.

1. Acetyl-CoA:acetyl-CoA C-acetyltransferase, EC 2.3.1.9
   2 Acetyl-CoA ⇌ CoA + Acetoacetyl-CoA  (cytosol)
   Genes: NZ_CP032707_1_1318063_1319265 or NZ_CP032707_1_193219_192020 or NZ_CP032707_1_2505423_2504272 or NZ_CP032707_1_649706_648540 or NZ_CP032707_1_850440_851642
   KEGG R00238; MetaNetX MNXR95194

2. (R)-3-Hydroxybutanoyl-CoA:NADP+ oxidoreductase, EC 1.1.1.36
   H+ + NADPH + Acetoacetyl-CoA → NADP + (R)-3-Hydroxybutanoyl-CoA  (cytosol)
   Genes: NZ_CP032707_1_191874_189739 or NZ_CP032707_1_851666_853837
   KEGG R01977; MetaNetX MNXR107256

3. (3R)-3-Hydroxybutanoyl-CoA hydro-lyase, EC 4.2.1.150
   (R)-3-Hydroxybutanoyl-CoA ⇌ H2O + Crotonyl-CoA  (cytosol)
   KEGG R03027; MetaNetX MNXR107898

4. (S)-3-Hydroxybutanoyl-CoA hydro-lyase, EC 4.2.1.150
   (S)-3-Hydroxybutyryl-CoA ⇌ H2O + Crotonyl-CoA  (cytosol)
   KEGG R03026; MetaNetX MNXR97883

5. rxn03874, EC 4.2.1.150
   H2O + H+ + Crotonyl-CoA ⇌ 3-Hydroxybutanoyl-CoA  (cytosol)
   KEGG R05595; MetaNetX MNXR109706

6. (S)-3-Hydroxybutanoyl-CoA:NADP+ oxidoreductase, EC 1.1.1.36
   2 H+ + NADPH + Acetoacetyl-CoA → NADP + 3-Hydroxybutanoyl-CoA  (cytosol)
   Genes: NZ_CP032707_1_191874_189739 or NZ_CP032707_1_851666_853837 or NZ_CP032707_1_1254636_1255478
   KEGG R05576; MetaNetX MNXR109694

7. 3_Hydroxybutyryl_CoA_reductase, EC 1.1.1.36
   NAD + M_3_Hydroxybutyryl_CoA ⇌ 2 H+ + NADH + Acetoacetyl-CoA  (cytosol)
   Genes: NZ_CP032707_1_191874_189739 or NZ_CP032707_1_851666_853837

8. butanoyl-CoA:acetyl-CoA C-butanoyltransferase, EC 2.3.1.9, 2.3.1.16
   Acetyl-CoA + Butyryl-CoA ⇌ CoA + 3-Oxohexanoyl-CoA  (cytosol)
   Genes: NZ_CP032707_1_1318063_1319265 or NZ_CP032707_1_649730_648540
   KEGG R01177; MetaNetX MNXR95196

9. (3R)-3-Hydroxyacyl-CoA:NADP+ oxidoreductase, EC 1.1.1.36
   H+ + NADPH + 3-Oxohexanoyl-CoA ⇌ NADP + (R)-Hydroxyhexanoyl-CoA  (cytosol)
   Genes: NZ_CP032707_1_191874_189739 or NZ_CP032707_1_851666_853837

10. (S)-Malate:CoA ligase (ADP-forming), EC 6.2.1.9
   ATP + CoA + L-Malate → Phosphate + ADP + Malyl-CoA  (cytosol)
   Genes: NZ_CP032707_1_993773_992877 and NZ_CP032707_1_995020_993836
   KEGG R01256; MetaNetX MNXR106887

11. Methylmalonyl-CoA epimerase, EC 5.1.99.1
   L-methylmalonyl-CoA ⇌ D-methylmalonyl-CoA  (cytosol)
   KEGG R02765; MetaNetX MNXR101657

12. (3R)-3-Hydroxyacyl-CoA:NADP+ oxidoreductase, EC 1.1.1.36
   NADP + (R)-3-Hydroxyacyl-CoA ⇌ H+ + NADPH + 3-Oxoacyl-CoA  (cytosol)
   Genes: NZ_CP032707_1_191874_189739 or NZ_CP032707_1_851666_853837
   KEGG R01779; MetaNetX MNXR107165

13. (3R)-3-Hydroxyacyl-CoA:NADP+ oxidoreductase, EC 1.1.1.36
   H+ + NADPH + 3-Oxodecanoyl-CoA ⇌ NADP + (R)-Hydroxydecanoyl-CoA  (cytosol)
   Genes: NZ_CP032707_1_191874_189739 or NZ_CP032707_1_851666_853837

14. (R)-Hydroxyacyl-CoA:NADP oxidoreductase, EC 1.1.1.36
   H+ + NADPH + 3-Oxododecanoyl-CoA ⇌ NADP + (R)-3-Hydroxydodecanoyl-CoA  (cytosol)
   Genes: NZ_CP032707_1_191874_189739 or NZ_CP032707_1_851666_853837

15. (3R)-3-Hydroxyacyl-CoA:NADP+ oxidoreductase, EC 1.1.1.36
   H+ + NADPH + 3-Oxotetradecanoyl-CoA ⇌ NADP + (R)-3-hydroxytetradecanoyl-coa  (cytosol)
   Genes: NZ_CP032707_1_191874_189739 or NZ_CP032707_1_851666_853837

16. (3R)-3-Hydroxyacyl-CoA:NADP+ oxidoreductase, EC 1.1.1.36
   H+ + NADPH + 3-Oxooctanoyl-CoA ⇌ NADP + (R)-Hydroxyoctanoyl-CoA  (cytosol)
   Genes: NZ_CP032707_1_191874_189739 or NZ_CP032707_1_851666_853837